One subsystem of P1_B11 (Mvgnu/glyclact), a genome-scale metabolic model of an organism or community that the file does not name: 4 reactions and 13 genes.
The model file names no subsystems; reactions are grouped by the subsystem or pathway that their identifiers have in BiGG, VMH, KEGG or MetaCyc, so a group may be only a fragment of its pathway.

- Dodecanoyl-ACP (n-C12:0ACP) + 2 H+ + Malonyl-[acyl-carrier protein] + NADPH -> Acyl carrier protein + CO2 + H2O + NADP+ + Cis-tetradec-7-enoyl-[acyl-carrier protein] (n-C14:1) in the cytosol. Fatty acid biosynthesis (n-C14:1), encoded by (MHIAMECG_00001 and MHIAMECG_01464 and MHIAMECG_02322) or (MHIAMECG_00571 and MHIAMECG_01464 and MHIAMECG_02322).
- Acetyl-CoA + 23 H+ + 8 Malonyl CoA + 16 NADPH -> 8 CO2 + 9 CoA + 7 H2O + 16 NADP+ + Octadecanoate (n-C18:0) in the cytosol. B-ketoacyl synthetase (octadecanoate) (EC 2.3.1.41), encoded by (MHIAMECG_00705 and MHIAMECG_01524 and MHIAMECG_01620 and MHIAMECG_02276 and MHIAMECG_02643 and MHIAMECG_02644) or (MHIAMECG_01619 and MHIAMECG_01620 and MHIAMECG_01662 and MHIAMECG_02643 and MHIAMECG_02644 and MHIAMECG_03701).
- Acetyl-CoA + 22 H+ + 8 Malonyl CoA + 15 NADPH -> 8 CO2 + 9 CoA + 7 H2O + 15 NADP+ + Octadecenoate (n-C18:1) in the cytosol. B-ketoacyl synthetase (n-C18:1), encoded by (MHIAMECG_00705 and MHIAMECG_01524 and MHIAMECG_01620 and MHIAMECG_02276 and MHIAMECG_02643 and MHIAMECG_02644) or (MHIAMECG_01619 and MHIAMECG_01620 and MHIAMECG_01662 and MHIAMECG_02643 and MHIAMECG_02644 and MHIAMECG_03701).
- Acetyl-CoA + 19 H+ + 7 Malonyl CoA + 13 NADPH -> 7 CO2 + 8 CoA + 6 H2O + Hexadecenoate (n-C16:1) + 13 NADP+ in the cytosol. B-ketoacyl synthetase (n-C16:1), encoded by (MHIAMECG_00705 and MHIAMECG_01524 and MHIAMECG_01620 and MHIAMECG_02276 and MHIAMECG_02643 and MHIAMECG_02644) or (MHIAMECG_01619 and MHIAMECG_01620 and MHIAMECG_01662 and MHIAMECG_02643 and MHIAMECG_02644 and MHIAMECG_03701).

Subsystem: Fatty acid synthesis